L-lysine biosynthesis I in an organism or community that the file does not name
Subsystem of BA (cumbof/muODE), a genome-scale metabolic model of an organism or community that the file does not name. It holds 10 reactions and 7 genes.

1. ATP:L-aspartate 4-phosphotransferase (rxn00337_c0), EC 2.7.2.4
   ATP + L-Aspartate <=> ADP + 4-Phospho-L-aspartate  (cytosol)

2. L-Aspartate-4-semialdehyde:NADP+ oxidoreductase (phosphorylating) (rxn01643_c0), EC 1.2.1.11
   Phosphate + NADP + L-Aspartate4-semialdehyde <=> H+ + NADPH + 4-Phospho-L-aspartate  (cytosol)
   Genes: AP009256_1_150

3. L-Aspartate-4-semialdehyde hydro-lyase (adding pyruvate and cyclizing) (rxn01644_c0), EC 4.3.3.7
   Pyruvate + L-Aspartate4-semialdehyde => H2O + H+ + (2S,4S)-4-Hydroxy-2,3,4,5-tetrahydrodipicolinate  (cytosol)
   Genes: AP009256_1_1349

4. 2,3,4,5-Tetrahydrodipicolinate:NAD+ oxidoreductase (rxn02928_c0), EC 1.17.1.8
   H+ + NADH + (2S,4S)-4-Hydroxy-2,3,4,5-tetrahydrodipicolinate => H2O + NAD + tetrahydrodipicolinate  (cytosol)
   Genes: AP009256_1_1355

5. Succinyl-CoA:2,3,4,5-tetrahydropyridine-2,6-dicarboxylate N-succinyltransferase (rxn03031_c0), EC 2.3.1.117
   H2O + Succinyl-CoA + tetrahydrodipicolinate => CoA + N-Succinyl-L-2-amino-6-oxopimelate  (cytosol)
   Genes: AP009256_1_476

6. N-Succinyl-L-2,6-diaminoheptanedioate:2-oxoglutarate amino-transferase (rxn03087_c0), EC 2.6.1.17
   2-Oxoglutarate + N-Succinyl-L-2,6-diaminopimelate <=> L-Glutamate + N-Succinyl-L-2-amino-6-oxopimelate  (cytosol)
   Genes: AP009256_1_959

7. 2,3,4,5-Tetrahydrodipicolinate:NADP+ oxidoreductase (rxn02929_c0), EC 1.17.1.8
   H+ + NADPH + (2S,4S)-4-Hydroxy-2,3,4,5-tetrahydrodipicolinate => H2O + NADP + tetrahydrodipicolinate  (cytosol)
   Genes: AP009256_1_1355

8. N-Succinyl-LL-2,6-diaminoheptanedioate amidohydrolase (rxn01973_c0), EC 3.5.1.18
   H2O + N-Succinyl-L-2,6-diaminopimelate => Succinate + LL-2,6-Diaminopimelate  (cytosol)
   Genes: AP009256_1_248

9. LL-2,6-Diaminoheptanedioate 2-epimerase (rxn01974_c0), EC 5.1.1.7
   LL-2,6-Diaminopimelate <=> meso-2,6-Diaminopimelate  (cytosol)

10. meso-2,6-diaminoheptanedioate carboxy-lyase (L-lysine-forming) (rxn00313_c0), EC 4.1.1.20
   H+ + meso-2,6-Diaminopimelate => CO2 + L-Lysine  (cytosol)
   Genes: AP009256_1_1472